Cardiolipin Biosynthesis CL(i-12:0/16:0/i-19:0/25:0) (SMP0315284)

Organism: Mus musculus
Category: Metabolite Pathway / Metabolic

Summary
Cardiolipin (CL) is an important component of the inner mitochondrial membrane where it constitutes about 20% of the total lipid composition. It is essential for the optimal function of numerous enzymes that are involved in mitochondrial energy metabolism (Wikipedia). Cardiolipin biosynthesis occurs mainly in the mitochondria, but there also exists an alternative synthesis route for CDP-diacylglycerol that takes place in the endoplasmic reticulum. This second route may supplement this pathway. All membrane-localized enzymes are coloured dark green in the image. First, dihydroxyacetone phosphate (or glycerone phosphate) from glycolysis is used by the cytosolic enzyme glycerol-3-phosphate dehydrogenase [NAD(+)] to synthesize sn-glycerol 3-phosphate. Second, the mitochondrial outer membrane enzyme glycerol-3-phosphate acyltransferase esterifies an acyl-group to the sn-1 position of sn-glycerol 3-phosphate to form 1-acyl-sn-glycerol 3-phosphate (lysophosphatidic acid or LPA). Third, the enzyme 1-acyl-sn-glycerol-3-phosphate acyltransferase converts LPA into phosphatidic acid (PA or 1,2-diacyl-sn-glycerol 3-phosphate) by esterifying an acyl-group to the sn-2 position of the glycerol backbone. PA is then transferred to the inner mitochondrial membrane to continue cardiolipin synthesis. Fourth, magnesium-dependent phosphatidate cytidylyltransferase catalyzes the conversion of PA into CDP-diacylglycerol. Fifth, CDP-diacylglycerol--glycerol-3-phosphate 3-phosphatidyltransferase synthesizes phosphatidylglycerophosphate (PGP). Sixth, phosphatidylglycerophosphatase and protein-tyrosine phosphatase dephosphorylates PGP to form phosphatidylglycerol (PG). Last, cardiolipin synthase catalyzes the synthesis of cardiolipin by transferring a phosphatidyl group from a second CDP-diacylglycerol to PG. It requires a divalent metal cation cofactor.

References
PMID 3027100, PMID 3755721, PMID 3015943, PMID 1721057, PMID 16682971, PMID 16141072